ubiquinol-8 biosynthesis (eukaryotic) in an organism that the file does not name
Subsystem of halo_metacycmodel_80 (Halo-GEM), a genome-scale metabolic model of an organism that the file does not name. It holds 4 reactions and 4 genes.

1. 2-methoxy-6-(all-trans-octaprenyl)phenol 4-hydroxylase;2-octaprenyl-6-methoxyphenol hydroxylase (2-OCTAPRENYL-6-METHOXYPHENOL-HYDROX-RXN)
   2-methoxy-6-(all-trans-octaprenyl)phenol + NADPH + oxygen + H+ => NADP+ + 2-methoxy-6-all trans-octaprenyl-1,4-benzoquinol + H2O  (system)
   Genes: g1955

2. 2-octaprenyl-6-methoxy-1,4-benzoquinone methylase (2-OCTAPRENYL-METHOXY-BENZOQ-METH-RXN), EC 2.1.1.201
   2-methoxy-6-all trans-octaprenyl-1,4-benzoquinol + S-Adenosyl-L-methionine => S-adenosyl-L-homocysteine + 6-methoxy-3-methyl-2-all-trans-octaprenyl-1,4-benzoquinol + H+  (system)
   Genes: g1193

3. 2-octaprenyl-3-methyl-6-methoxy-1,4-benzoquinol hydroxylase;5-demethoxyubiquinol-8 5-hydroxylase (OCTAPRENYL-METHYL-METHOXY-BENZOQ-OH-RXN), EC 1.14.99.60
   A(H2) + 6-methoxy-3-methyl-2-all-trans-octaprenyl-1,4-benzoquinol + oxygen => an oxidized electron carrier + 3-demethylubiquinol-8 + H2O  (system)
   Genes: g2662

4. 3-demethylubiquinone-8 3-O-methyltransferase (DHHB-METHYLTRANSFER-RXN), EC 2.1.1.64
   3-demethylubiquinol-8 + S-Adenosyl-L-methionine => S-adenosyl-L-homocysteine + ubiquinol-8 + H+  (system)
   Genes: g3884

Genes: g3884, g1193, g1955, g2662